One subsystem of output_orthofinder_from_UTI89 (PaulineGHG/aucomana), a genome-scale metabolic model of an organism or community that the file does not name: 3 reactions and 4 genes.

1. 4-aminobutyrate aminotransferase
   4-aminobutanoate + 2-oxoglutarate <=> succinate semialdehyde + L-glutamate  (cytosol)
   Genes: ECIAI1_2758

2. NADP-specific glutamate dehydrogenase
   NAD(P)+ + H2O + L-glutamate <=> NAD(P)H + 2-oxoglutarate + ammonium + H+  (cytosol)
   Genes: ECIAI1_1822

3. glutamate decarboxylase alpha
   H+ + L-glutamate => CO2 + 4-aminobutanoate  (cytosol)
   Genes: (ECIAI1_1503 and ECIAI1_3667) or (ECIAI1_1503 and ECIAI1_3667)

Subsystem: GABA shunt